Starch and sucrose metabolism in Stenotrophomonas maltophilia (strain K279a)
Subsystem of Path2Models BMID000000141348, a genome-scale metabolic model of Stenotrophomonas maltophilia (strain K279a). It holds 26 reactions and 34 genes.
The model assigns no subsystems; reactions are grouped by the KEGG pathway of their KEGG reaction, so a group may be only a fragment of its pathway. Arrows are two-way because the pipeline did not curate directions.

1. alpha-D-Glucose 6-phosphate ketol-isomerase, EC 5.3.1.9
   beta-D-fructofuranose 6-phosphate(2-) ⇌ alpha-D-glucose 6-phosphate(2-)  (intracellular)
   Genes: Smlt1783 or MetaCyc_GJE8_1741_MONOMER

2. alpha-D-Glucose 1-phosphate 1,6-phosphomutase, EC 5.4.2.10, 5.4.2.2, 5.4.2.5, 5.4.2.6, 5.4.2.8
   alpha-D-glucose 6-phosphate(2-) ⇌ alpha-D-glucose 1-phosphate(2-)  (intracellular)
   Genes: Smlt0403 or Smlt0653 or MetaCyc_GJE8_385_MONOMER

3. UTP:alpha-D-glucose-1-phosphate uridylyltransferase, EC 2.7.7.9
   H(+) + diphosphate(3-) + UDP-D-glucose(2-) ⇌ H(+) + UTP (3-) + alpha-D-glucose 1-phosphate(2-)  (intracellular)
   Genes: Smlt2049 or MetaCyc_GJE8_1997_MONOMER

4. UDP-glucose glucophosphohydrolase, EC 3.6.1.45, 3.6.1.8, 3.6.1.9
   H2O + UDP-D-glucose(2-) ⇌ 2 H(+) + UMP(2-) + alpha-D-glucose 1-phosphate(2-)  (intracellular)
   Genes: Smlt3663

5. D-Glucose-1-phosphate:D-glucose-1-phosphate 6-phosphotransferase, EC 2.7.1.41
   alpha-D-glucose 1,6-bisphosphate(4-) + alpha-D-glucose ⇌ 2 alpha-D-glucose 1-phosphate(2-)  (intracellular)
   Genes: Smlt1472

6. ATP:alpha-D-glucose-1-phosphate adenylyltransferase, EC 2.7.7.27
   H(+) + ATP + alpha-D-glucose 1-phosphate(2-) ⇌ diphosphate(3-) + ADP-D-glucose  (intracellular)
   Genes: MetaCyc_GJE8_625_MONOMER

7. ADP-glucose:1,4-alpha-D-glucan 4-alpha-D-glucosyltransferase, EC 2.4.1.21
   linear maltodextrin + ADP ⇌ ADP-D-glucose + linear maltodextrin  (intracellular)
   Genes: Smlt2761

8. 1,4-alpha-D-Glucan:1,4-alpha-D-glucan 6-alpha-D-(1,4-alpha-D-glucano)-transferase, EC 2.4.1.18
   linear maltodextrin ⇌ starch  (intracellular)
   Genes: Smlt2760

9. 1,4-alpha-D-Glucan glucanohydrolase, EC 3.2.1.1
   starch ⇌ starch + H2O  (intracellular)
   Genes: Smlt2637

10. R09995
   alpha,alpha-trehalose ⇌ starch  (intracellular)
   Genes: Smlt2756 or Smlt2757 or Smlt2759

11. 1,4-alpha-D-Glucan:1,4-alpha-D-glucan 4-alpha-D-glycosyltransferase, EC 2.4.1.25
   maltose ⇌ D-glucopyranose + linear maltodextrin  (intracellular)
   Genes: Smlt2758 or Smlt1174 or Smlt1176

12. ADP-glucose: D-glucose 1-alpha-D-glucosyltransferase, EC 2.4.1.245
   H(+) + alpha,alpha-trehalose + ADP ⇌ D-glucopyranose + ADP-D-glucose  (intracellular)
   Genes: MetaCyc_GJE8_2556_MONOMER

13. ATP:alpha-D-glucose 6-phosphotransferase, EC 2.7.1.1, 2.7.1.2
   H(+) + alpha-D-glucose 6-phosphate(2-) + ADP ⇌ ATP + alpha-D-glucose  (intracellular)
   Genes: Smlt1792 or Smlt2172 or Smlt4025

14. sucrose alpha-glucohydrolase, EC 3.2.1.20, 3.2.1.21, 3.2.1.22, 3.2.1.26, 3.2.1.48
   sucrose + H2O ⇌ beta-D-fructofuranose + alpha-D-glucose  (intracellular)
   Genes: Smlt1174 or Smlt1176

15. D-Glucoside glucohydrolase, EC 3.2.1.21
   H2O + D-glucoside ⇌ a primary alcohol + alpha-D-glucose  (intracellular)
   Genes: Smlt0449 or Smlt2569 or Smlt2919

16. maltose glucohydrolase, EC 3.2.1.20
   maltose + H2O ⇌ 2 alpha-D-glucose  (intracellular)
   Genes: Smlt1174 or Smlt1176 or Smlt2758

17. alpha-D-Glucose 6-phosphate phosphohydrolase, EC 3.1.3.9
   H2O + alpha-D-glucose 6-phosphate(2-) ⇌ phosphate + alpha-D-glucose  (intracellular)
   Genes: Smlt1792 or Smlt2172 or Smlt4025

18. ATP:D-fructose 6-phosphotransferase, EC 2.7.1.1, 2.7.1.4
   H(+) + ADP + beta-D-fructofuranose 6-phosphate(2-) ⇌ beta-D-fructofuranose + ATP  (intracellular)
   Genes: Smlt2183 or MetaCyc_GJE8_2123_MONOMER

19. UDPglucose:D-glucose-6-phosphate 1-alpha-D-glucosyltransferase, EC 2.4.1.15
   H(+) + UDP + alpha,alpha-trehalose 6-phosphate(2-) ⇌ alpha-D-glucose 6-phosphate(2-) + UDP-D-glucose(2-)  (intracellular)
   Genes: Smlt3743 or MetaCyc_GJE8_3620_MONOMER

20. UDP-glucose:NAD+ 6-oxidoreductase, EC 1.1.1.22
   H2O + UDP-D-glucose(2-) + 2 NAD(+) ⇌ 3 H(+) + 2 NADH(2-) + UDP-alpha-D-glucuronate(3-)  (intracellular)
   Genes: Smlt3181

21. UDP-glucuronate 4-epimerase, EC 5.1.3.6
   UDP-alpha-D-galacturonate ⇌ UDP-alpha-D-glucuronate(3-)  (intracellular)
   Genes: Smlt4612

22. cellobiose glucohydrolase, EC 3.2.1.21
   H2O + cellobiose ⇌ 2 beta-D-glucose  (intracellular)
   Genes: Smlt0449 or Smlt2569 or Smlt2919

23. 1,4-beta-D-Glucan glucohydrolase, EC 3.2.1.21
   H2O + Cellulose ⇌ beta-D-glucose + Cellulose  (intracellular)
   Genes: Smlt0449 or Smlt2569 or Smlt2919

24. Trehalose-6-phosphate phosphohydrolase, EC 3.1.3.12
   H2O + alpha,alpha-trehalose 6-phosphate(2-) ⇌ alpha,alpha-trehalose + phosphate  (intracellular)
   Genes: Smlt3741 or MetaCyc_GJE8_3618_MONOMER

25. Maltose alpha-D-glucosylmutase, EC 5.4.99.16, 5.4.99.6
   alpha,alpha-trehalose ⇌ maltose  (intracellular)
   Genes: Smlt2637

26. beta-D-Glucose 1-phosphate 1,6-phosphomutase, EC 5.4.2.6
   beta-D-glucose 1-phosphate(2-) ⇌ beta-D-glucose 6-phosphate(2-)  (intracellular)